One subsystem of 28128.0 (lanl/friendlyNets), a genome-scale metabolic model of Prevotella corporis: 9 reactions and 7 genes.
The model file names no subsystems; reactions are grouped by the subsystem or pathway that their identifiers have in BiGG, VMH, KEGG or MetaCyc, so a group may be only a fragment of its pathway.

1. UDP-N-acetylmuramoyl-L-alanyl-D-glutamate:(L)-meso-2,6-diaminoheptanedioate gamma-ligase (ADP-forming), EC 6.3.2.13
   meso-2,6-Diaminopimelate + UDP-N-acetylmuramoyl-L-alanyl-D-glutamate + ATP -> UDP-N-acetylmuramoyl-L-alanyl-D-gamma-glutamyl-meso-2-6-diaminopimelate + ADP + Phosphate + H+  (cytosol)
   Genes: WP_060940706.1

2. UDP-N-acetylmuramoyl-L-alanyl-D-glutamyl-meso-2,6-diaminoheptanedioate:D-alanyl-D-alanine ligase(ADP-forming), EC 6.3.2.10, 6.3.2.15
   ATP + Ala-Ala + UDP-N-acetylmuramoyl-L-alanyl-D-gamma-glutamyl-meso-2-6-diaminopimelate -> ADP + Phosphate + H+ + UDP-N-acetylmuramoyl-L-alanyl-D-glutamyl-6-carboxy-L-lysyl-D-alanyl- D-alanine  (cytosol)
   Genes: WP_060940926.1 or WP_060940464.1

3. meso-2,6-diaminoheptanedioate:NADP+ oxidoreductase (deaminating), EC 1.4.1.16
   H2O + NADP + meso-2,6-Diaminopimelate <-> L-2-Amino-6-oxopimelate + NADPH + NH3 + H+  (cytosol)
   Genes: WP_060940023.1

4. rxn03012, EC 3.5.99.-
   L-2-Amino-6-oxopimelate -> H2O + H+ + tetrahydrodipicolinate  (cytosol)

5. 2,3,4,5-Tetrahydrodipicolinate:NADP+ oxidoreductase, EC 1.3.1.26
   tetrahydrodipicolinate + NADP <-> NADPH + H+ + Dihydrodipicolinate  (cytosol)
   Genes: WP_060941366.1

6. 2,3,4,5-tetrahydrodipicolinate:NADP+ 4-oxidoreductase
   H2O + NADP + tetrahydrodipicolinate <-> NADPH + H+ + (2S,4S)-4-Hydroxy-2,3,4,5-tetrahydrodipicolinate  (cytosol)
   Genes: WP_060941366.1

7. L-aspartate-4-semialdehyde hydro-lyase [adding pyruvate and cyclizing; (2S,4S)-4-hydroxy-2,3,4,5-tetrahydrodipicolinate-forming], EC 4.3.3.7
   Pyruvate + L-Aspartate4-semialdehyde <-> (2S,4S)-4-Hydroxy-2,3,4,5-tetrahydrodipicolinate + H2O + H+  (cytosol)
   Genes: WP_025876681.1

8. 2,3,4,5-tetrahydrodipicolinate:NAD+ 4-oxidoreductase, EC 1.17.1.8
   H2O + NAD + tetrahydrodipicolinate <-> NADH + H+ + (2S,4S)-4-Hydroxy-2,3,4,5-tetrahydrodipicolinate  (cytosol)
   Genes: WP_060941366.1

9. meso-2,6-diaminoheptanedioate carboxy-lyase (L-lysine-forming), EC 4.1.1.20
   H+ + meso-2,6-Diaminopimelate -> L-Lysine + CO2  (cytosol)
   Genes: WP_060940419.1

Subsystem: Lysine biosynthesis